De Novo Triacylglycerol Biosynthesis TG(18:1(11Z)/22:6(4Z,7Z,10Z,13Z,16Z,19Z)/20:2(11Z,14Z)) (SMP0033127, PW034029)

Organism: Homo sapiens
Category: Metabolite Pathway / Metabolic

Reactions and transport
1. NADH + Dihydroxyacetone phosphate + Hydrogen Ion => NAD + Glycerol 3-phosphate; catalyst: Glycerol-3-phosphate dehydrogenase [NAD(+)], cytoplasmic (GPD1)
2. Glycerol 3-phosphate + cis-Vaccenoyl-CoA => Coenzyme A + LPA(18:1(11Z)/0:0); catalyst: Glycerol-3-phosphate acyltransferase 1, mitochondrial (GPAM)
3. Docosahexaenoyl-CoA + LPA(18:1(11Z)/0:0) => Coenzyme A + PA(18:1(11Z)/22:6(4Z,7Z,10Z,13Z,16Z,19Z)); catalyst: 1-acyl-sn-glycerol-3-phosphate acyltransferase alpha (AGPAT1)
4. Water + PA(18:1(11Z)/22:6(4Z,7Z,10Z,13Z,16Z,19Z)) => DG(18:1(11Z)/22:6(4Z,7Z,10Z,13Z,16Z,19Z)/0:0) + Phosphate; catalyst: Phosphatidate phosphatase LPIN1 (LPIN1)
5. Eicosadienoyl-CoA + DG(18:1(11Z)/22:6(4Z,7Z,10Z,13Z,16Z,19Z)/0:0) => Coenzyme A + TG(18:1(11Z)/22:6(4Z,7Z,10Z,13Z,16Z,19Z)/20:2(11Z,14Z)); catalyst: Diacylglycerol O-acyltransferase 1 (DGAT1)

Linked pathways
Glycolysis via Dihydroxyacetone phosphate

Proteins
Glycerol-3-phosphate acyltransferase 1, mitochondrial (GPAM, Q9HCL2); Glycerol-3-phosphate dehydrogenase [NAD(+)], cytoplasmic (GPD1, P21695); 1-acyl-sn-glycerol-3-phosphate acyltransferase alpha (AGPAT1, Q99943); Diacylglycerol O-acyltransferase 1 (DGAT1, O75907); Phosphatidate phosphatase LPIN1 (LPIN1, Q14693)

Metabolites
Coenzyme A; DG(18:1(11Z)/22:6(4Z,7Z,10Z,13Z,16Z,19Z)/0:0); Dihydroxyacetone phosphate; Docosahexaenoyl-CoA; Eicosadienoyl-CoA; Glycerol 3-phosphate; Hydrogen Ion; LPA(18:1(11Z)/0:0); NAD; NADH; PA(18:1(11Z)/22:6(4Z,7Z,10Z,13Z,16Z,19Z)); Phosphate; TG(18:1(11Z)/22:6(4Z,7Z,10Z,13Z,16Z,19Z)/20:2(11Z,14Z)); Water; cis-Vaccenoyl-CoA

Summary
A triglyceride (TG, triacylglycerol, TAG, or triacylglyceride) is an ester derived from glycerol and three fatty acids. Triglycerides are the main constituents of body fat in humans and other animals, as well as vegetable fat. They are also present in the blood to enable the bidirectional transference of adipose fat and blood glucose from the liver, and are a major component of human skin oils. (Wikipedia) De novo biosynthesis of triglycerides is also known as the phosphatidic acid pathway, and it is mainly associated with the liver and adipose tissue. All membrane-localized enzymes are coloured dark green in the image. First, dihydroxyacetone phosphate (or glycerone phosphate) from glycolysis is used by the cytosolic enzyme glycerol-3-phosphate dehydrogenase [NAD(+)] to synthesize sn-glycerol 3-phosphate. Second, the mitochondrial outer membrane enzyme glycerol-3-phosphate acyltransferase esterifies an acyl-group to the sn-1 position of sn-glycerol 3-phosphate to form 1-acyl-sn-glycerol 3-phosphate (lysophosphatidic acid or LPA). The next three steps are localized to the endoplasmic reticulum membrane. The enzyme 1-acyl-sn-glycerol-3-phosphate acyltransferase converts LPA into phosphatidic acid (1,2-diacyl-sn-glycerol 3-phosphate) by esterifying an acyl-group to the sn-2 position of the glycerol backbone. Next, magnesium-dependent phosphatidate phosphatase catalyzes the conversion of phosphatidic acid into diacylglycerol. Last, the enzyme diacylglycerol O-acyltransferase synthesizes triacylglycerol from diacylglycerol and a fatty acyl-CoA.

References
PMID 18238778, PMID 21873652, PMID 16214399, PMID 8944226, PMID 24549054, PMID 7772607, PMID 14702039, PMID 17974005